Ascorbate and aldarate metabolism in Mycobacterium longobardum
Subsystem of 1108812.3 (emmamglass/ProbioticsAndWomensHealth), a genome-scale metabolic model of Mycobacterium longobardum. It holds 4 reactions and 14 genes.
The model file names no subsystems; reactions are grouped by the subsystem or pathway that their identifiers have in BiGG, VMH, KEGG or MetaCyc, so a group may be only a fragment of its pathway.
Gene identifiers with a prefix, such as mjd:JDM601_0194, appear to be sequence matches in KEGG and can belong to other species.

reaction | equation | compartment | EC | gene rule | PMID
rxn02122_c: D-Glucuronolactone:NAD+ oxidoreductase | Glucurone + 2 H2O + NAD ⇌ D-Glucarate + NADH + 3 H+ | cytosol | 1.2.1.3 | mjd:JDM601_0194 or mter:4434518_03495 or mhib:MHIB_27880 or rop:ROP_pROB01-04030 or mhib:MHIB_30020 or mter:4434518_02712 or mjd:JDM601_3478 or bxe:Bxe_A0172 or mrh:MycrhN_5826 or laj:A0128_15090 | -
rxn32599_c: D-galactarate hydro-lyase | D-Mucic acid → 5-Dehydro-4-deoxy-D-glucarate + H2O | cytosol | 4.2.1.42 | smal:SMALA_0245 | -
rxn32924_c: L-Gulono-1,4-lactone lactonohydrolase | L-Gulonolactone + H2O ⇌ Gulonate + H+ | cytosol | 3.1.1.17, 3.1.1.25 | mass:CR152_09365 or phb:HYN04_02740 | -
rxn07492_c: L-ascorbate 6-phosphate lactonase | L-Ascorbate 6-phosphate + H2O ⇌ 3-keto-L-gulonate-6-phosphate | cytosol | 3.1.1.- | plut:EI981_01725 | -

Genes: mjd:JDM601_0194, mter:4434518_03495, mhib:MHIB_27880, rop:ROP_pROB01-04030, mhib:MHIB_30020, mter:4434518_02712, mjd:JDM601_3478, bxe:Bxe_A0172, mrh:MycrhN_5826, laj:A0128_15090, smal:SMALA_0245, mass:CR152_09365, phb:HYN04_02740, plut:EI981_01725